Organism: Kingella oralis ATCC 51147
Category: Metabolite Pathway / Metabolic
Propagated by homology from SMP0653513

Summary
The metabolism of 1-Acyl-sn-glycero-3-phosphoethanolamine compounds represents a tightly coordinated sequence of biosynthetic and degradative processes that connect lipid metabolism with central carbon pathways such as glycolysis. The pathway typically begins with the formation of glycerol 3-phosphate, generated through the NADPH-dependent reduction of dihydroxyacetone phosphate (DHAP) by glycerol-3-phosphate dehydrogenase, linking the lipid pathway to glycolytic intermediates. This glycerol 3-phosphate then serves as a foundational scaffold for phospholipid biosynthesis. In the first acylation step, glycerol-3-phosphate acyltransferase transfers an acyl group from a corresponding acyl-CoA (such as lauroyl-, myristoyl-, or palmitoyl-CoA) to the sn-1 position, producing a lysophosphatidic acid (LysoPA) species. A second acyl chain, typically unsaturated, is added at the sn-2 position by 1-acylglycerol-3-phosphate O-acyltransferase, forming a fully acylated phosphatidic acid (PA). This PA is then activated by CDP-diglyceride synthetase using cytidine triphosphate (CTP) to yield CDP-diacylglycerol (CDP-DG), a key intermediate in the biosynthesis of phospholipids. Through the action of phosphatidylserine synthase, L-serine is incorporated to form phosphatidylserine (PS), which is subsequently decarboxylated by phosphatidylserine decarboxylase to produce phosphatidylethanolamine (PE). This PE can then undergo N-acylation of its ethanolamine headgroup, catalyzed by phospholipase A1, which transfers an additional acyl group (often saturated) from an acyl-CoA to form 1-Acyl-sn-glycero-3-phosphoethanolamine (N-acyl-PE). At this point, the N-acyl-PE molecule may function as a membrane-associated signaling or structural lipid. However, it can also be routed back into central metabolism. Glycerophosphoryl diester phosphodiesterase hydrolyzes the compound to yield 1-acyl-sn-glycerol 3-phosphate, ethanolamine, and a proton. The liberated ethanolamine is further catabolized by ethanolamine ammonia-lyase, which converts it into acetaldehyde and ammonia. Acetaldehyde is then oxidized by acetaldehyde dehydrogenase in the presence of NAD⁺ and Coenzyme A to form acetyl-CoA, a core metabolic intermediate that feeds directly into the TCA cycle or glycolysis via the acetyl-CoA.

Pathway: 2-Acyl-sn-glycero-3-phosphoethanolamine (N-C12:0) metabolism (SMP0695553)